Fructose and mannose metabolism in an organism or community that the file does not name
Subsystem of draft (petemeng/metagenomics-best-practices), a genome-scale metabolic model of an organism or community that the file does not name. It holds 6 reactions and 7 genes.
The model file names no subsystems; reactions are grouped by the subsystem or pathway that their identifiers have in BiGG, VMH, KEGG or MetaCyc, so a group may be only a fragment of its pathway.

1. A6PAG
   ATP + D-Galactose => ADP + D-Galactose 6-phosphate + H+  (cytosol)

2. CD6P
   CTP + D-Fructose 6-phosphate => CDP + D-Fructose 1,6-bisphosphate + H+  (cytosol)
   Genes: SGB_016__k141_3460_152 or SGB_016__k141_4872_43

3. D Fructose 1 phosphate D glyceraldehyde 3 phosphate lyase (FBA2), EC 4.1.2.13
   D-Fructose 1-phosphate <=> Dihydroxyacetone phosphate + D-Glyceraldehyde  (cytosol)
   Genes: SGB_016__k141_12404_15 or SGB_016__k141_26337_9
   Rhea 30851, 30852; KEGG R02568; MetaNetX MNXR99460

4. ID6P
   D-Fructose 6-phosphate + ITP => D-Fructose 1,6-bisphosphate + H+ + IDP  (cytosol)
   Genes: SGB_016__k141_3460_152 or SGB_016__k141_4872_43

5. Mannose 1 phosphate guanylyltransferase (MAN1PT), EC 2.7.7.13
   GTP + H+ + D-Mannose 1-phosphate => GDP-D-mannose + Diphosphate  (cytosol)
   Genes: SGB_016__k141_14549_122 or SGB_016__k141_14549_4 or SGB_016__k141_14549_5
   Rhea 15229, 15230; KEGG R00885; MetaNetX MNXR101375

6. UTP:D-fructose-6-phosphate 1-phosphotransferase EC:2.7.1.11 (r0191)
   D-Fructose 6-phosphate + UTP => D-Fructose 1,6-bisphosphate + H+ + UDP  (cytosol)
   Genes: SGB_016__k141_3460_152 or SGB_016__k141_4872_43
   MetaNetX MNXR105312

Genes: SGB_016__k141_3460_152, SGB_016__k141_4872_43, SGB_016__k141_12404_15, SGB_016__k141_26337_9, SGB_016__k141_14549_122, SGB_016__k141_14549_4, SGB_016__k141_14549_5